One subsystem of GCA_001314995.1 (dienerlab/2026_strain_course), a genome-scale metabolic model of an organism or community that the file does not name: 4 reactions and 1 gene.

1. AMP:diphosphate phospho-D-ribosyltransferase, EC 2.4.2.7
   PRPP + Adenine -> H+ + AMP + PPi  (cytosol)
   Genes: CP012938_1_3297

2. GMP:diphosphate 5-phospho-alpha-D-ribosyltransferase, EC 2.4.2.22
   PRPP + Guanine -> H+ + PPi + GMP  (cytosol)
   Genes: CP012938_1_3297

3. 1-(5'-Phosphoribosyl)-5-amino-4-imidazolecarboxamide:pyrophosphate phosphoribosyltransferase, EC 2.4.2.7
   PRPP + 5-Amino-4-imidazolecarboxyamide -> H+ + PPi + AICAR  (cytosol)
   Genes: CP012938_1_3297

4. adenine phosphoribosyltransferase, EC 2.4.2.7
   H+ + PPi + AICAR <-> PRPP + C04051  (cytosol)
   Genes: CP012938_1_3297

Subsystem: adenine and adenosine salvage II